One subsystem of Path2Models BMID000000141719, a genome-scale metabolic model of Bifidobacterium longum subsp. infantis (strain 157F): 4 reactions and 3 genes.
The model assigns no subsystems; reactions are grouped by the KEGG pathway of their KEGG reaction, so a group may be only a fragment of its pathway. Arrows are two-way because the pipeline did not curate directions.

1. dTDP-6-deoxy-L-talose:NADP+ 4-oxidoreductase, EC 1.1.1.133, 1.1.1.134
   H(+) + dTDP-4-dehydro-6-deoxy-L-mannose(2-) + NADPH <-> NADP(+) + dTDP-6-deoxy-beta-L-mannose  (intracellular)
   Genes: BLIF_1875

2. dTDP-4-dehydro-6-deoxy-D-glucose 3,5-epimerase, EC 5.1.3.13
   dTDP-4-dehydro-6-deoxy-L-mannose(2-) <-> dTDP-4-dehydro-6-deoxy-alpha-D-glucose  (intracellular)
   Genes: BLIF_1875

3. dTDPglucose 4,6-hydro-lyase, EC 4.2.1.46
   H2O + dTDP-4-dehydro-6-deoxy-alpha-D-glucose <-> dTDP-alpha-D-glucose  (intracellular)
   Genes: BLIF_1876

4. dTTP:alpha-D-glucose-1-phosphate thymidylyltransferase, EC 2.7.7.24, 2.7.7.33
   H(+) + diphosphate(3-) + dTDP-alpha-D-glucose <-> H(+) + dTTP(3-) + alpha-D-glucose 1-phosphate(2-)  (intracellular)
   Genes: BLIF_1874

Genes: BLIF_1875, BLIF_1876, BLIF_1874

Subsystem: Polyketide sugar unit biosynthesis